# Cardiolipin Biosynthesis CL(20:4(5Z,8Z,11Z,14Z)/20:4(5Z,8Z,11Z,14Z)/20:3(11Z,14Z,17Z)/16:0) (SMP0250610)

Organism: Homo sapiens
Category: Metabolite Pathway / Metabolic

## Summary
Cardiolipin (CL) is an important component of the inner mitochondrial membrane where it constitutes about 20% of the total lipid composition. It is essential for the optimal function of numerous enzymes that are involved in mitochondrial energy metabolism (Wikipedia). Cardiolipin biosynthesis occurs mainly in the mitochondria, but there also exists an alternative synthesis route for CDP-diacylglycerol that takes place in the endoplasmic reticulum. This second route may supplement this pathway. All membrane-localized enzymes are coloured dark green in the image. First, dihydroxyacetone phosphate (or glycerone phosphate) from glycolysis is used by the cytosolic enzyme glycerol-3-phosphate dehydrogenase [NAD(+)] to synthesize sn-glycerol 3-phosphate. Second, the mitochondrial outer membrane enzyme glycerol-3-phosphate acyltransferase esterifies an acyl-group to the sn-1 position of sn-glycerol 3-phosphate to form 1-acyl-sn-glycerol 3-phosphate (lysophosphatidic acid or LPA). Third, the enzyme 1-acyl-sn-glycerol-3-phosphate acyltransferase converts LPA into phosphatidic acid (PA or 1,2-diacyl-sn-glycerol 3-phosphate) by esterifying an acyl-group to the sn-2 position of the glycerol backbone. PA is then transferred to the inner mitochondrial membrane to continue cardiolipin synthesis. Fourth, magnesium-dependent phosphatidate cytidylyltransferase catalyzes the conversion of PA into CDP-diacylglycerol. Fifth, CDP-diacylglycerol--glycerol-3-phosphate 3-phosphatidyltransferase synthesizes phosphatidylglycerophosphate (PGP). Sixth, phosphatidylglycerophosphatase and protein-tyrosine phosphatase dephosphorylates PGP to form phosphatidylglycerol (PG). Last, cardiolipin synthase catalyzes the synthesis of cardiolipin by transferring a phosphatidyl group from a second CDP-diacylglycerol to PG. It requires a divalent metal cation cofactor.

## Proteins
Glycerol-3-phosphate dehydrogenase [NAD(+)], cytoplasmic (GPD1, P21695); 1-Acyl-sn-glycerol-3-phosphate acyltransferase epsilon (AGPAT5, Q9NUQ2); Phosphatidate cytidylyltransferase 2 (CDS2, O95674); CDP-diacylglycerol--glycerol-3-phosphate 3-phosphatidyltransferase, mitochondrial (PGS1, Q32NB8); Phosphatidylglycerophosphatase and protein-tyrosine phosphatase 1 (PTPMT1, Q8WUK0); Cardiolipin synthase (CRLS1, Q9UJA2); Glycerol-3-phosphate acyltransferase

## Genes in the diagram
GPAM

## Metabolites
Arachidonyl-CoA; CDP-DG(20:4(5Z,8Z,11Z,14Z)/20:4(5Z,8Z,11Z,14Z)); Coenzyme A; Cytidine monophosphate; Cytidine triphosphate; Dihydroxyacetone phosphate; Glycerol 3-phosphate; Hydrogen Ion; LysoPA(20:4(5Z,8Z,11Z,14Z)/0:0); NAD; NADH; PA(20:4(5Z,8Z,11Z,14Z)/20:4(5Z,8Z,11Z,14Z)); PG(16:0/16:0); PGP(20:4(5Z,8Z,11Z,14Z)/20:4(5Z,8Z,11Z,14Z)); Phosphate; Pyrophosphate; Water

## Reactions among these elements
1. Dihydroxyacetone phosphate + NADH => Glycerol 3-phosphate + NAD; enzyme: Glycerol-3-phosphate dehydrogenase [NAD(+)], cytoplasmic (GPD1)
2. Arachidonyl-CoA + Glycerol 3-phosphate => Coenzyme A + LysoPA(20:4(5Z,8Z,11Z,14Z)/0:0); enzyme: Glycerol-3-phosphate acyltransferase (GPAM)
3. LysoPA(20:4(5Z,8Z,11Z,14Z)/0:0) + Arachidonyl-CoA => PA(20:4(5Z,8Z,11Z,14Z)/20:4(5Z,8Z,11Z,14Z)) + Coenzyme A; enzyme: 1-Acyl-sn-glycerol-3-phosphate acyltransferase epsilon (AGPAT5)
4. Cytidine triphosphate + PA(20:4(5Z,8Z,11Z,14Z)/20:4(5Z,8Z,11Z,14Z)) => Pyrophosphate + CDP-DG(20:4(5Z,8Z,11Z,14Z)/20:4(5Z,8Z,11Z,14Z)); enzyme: Phosphatidate cytidylyltransferase 2 (CDS2)
5. CDP-DG(20:4(5Z,8Z,11Z,14Z)/20:4(5Z,8Z,11Z,14Z)) + Glycerol 3-phosphate => PGP(20:4(5Z,8Z,11Z,14Z)/20:4(5Z,8Z,11Z,14Z)) + Cytidine monophosphate; enzyme: CDP-diacylglycerol--glycerol-3-phosphate 3-phosphatidyltransferase, mitochondrial (PGS1)

## References
PMID 16678169, PMID 21173190, PMID 22409430, PMID 16460752, PMID 24549054, PMID 7772607, PMID 14702039, PMID 17974005